Lahtvee2016 - Automatically generated model for S. cerevisiae - osmo400_3 (BioModels MODEL1511100014): Phenylalanine, tyrosine, and tryptophan biosynthesis (aromatic amino acids)
Organism: Saccharomyces cerevisiae
33 reactions.

1. Aldehyde dehydrogenase [NAD(P)+] 1 (r0052), EC 1.2.1.5
   NAD(+) + acetaldehyde + H2O => NADH + acetate  (cytosol)

2. Phospho-2-keto-3-deoxyheptonate aldolase (r0693), EC 2.5.1.54
   phosphoenolpyruvate + D-erythrose 4-phosphate + H2O => 2-dehydro-3-deoxy-D-arabino-heptonate 7-phosphate + phosphate  (cytosol)

3. 3-dehydroquinate synthase (r0694), EC 4.2.3.4
   2-dehydro-3-deoxy-D-arabino-heptonate 7-phosphate => 3-dehydroquinate + phosphate  (cytosol)

4. 3-dehydroquinate dehydratase (r0695), EC 4.2.1.10
   3-dehydroquinate => 3-dehydroshikimate + H2O  (cytosol)

5. Shikimate dehydrogenase (r0696), EC 1.1.1.25
   NADPH + 3-dehydroshikimate => NADP(+) + shikimate  (cytosol)

6. Magnesium-activated aldehyde dehydrogenase, cytosolic (r0054), EC 1.2.1.3
   NADP(+) + acetaldehyde + H2O => NADPH + acetate  (cytosol)

7. Prephenate dehydrogenase [NADP+] (r0715), EC 1.3.1.13
   prephenate + NADP(+) => NADPH + 3-(4-hydroxyphenyl)pyruvate + CO2  (cytosol)

8. Aspartate aminotransferase, mitochondrial (r0718), EC 2.6.1.1
   L-glutamate + 3-(4-hydroxyphenyl)pyruvate <=> 2-oxoglutarate + L-tyrosine  (cytosol)

9. Aromatic amino acid aminotransferase 2 (ARO9_1_OLD), EC 2.6.1.-
   L-glutamate + phenylpyruvate <=> 2-oxoglutarate + L-phenylalanine  (cytosol)

10. Aromatic amino acid aminotransferase 1 (ARO8_OLD), EC 2.6.1.-
   L-glutamate + 3-(4-hydroxyphenyl)pyruvate => 2-oxoglutarate + L-tyrosine  (cytosol)

11. Shikimate kinase (r0698), EC 2.7.1.71
   ATP + shikimate => ADP + shikimate 3-phosphate  (cytosol)

12. 3-phosphoshikimate 1-carboxyvinyltransferase (r0699), EC 2.5.1.19
   phosphoenolpyruvate + shikimate 3-phosphate => 5-O-(1-carboxyvinyl)-3-phosphoshikimate + phosphate  (cytosol)

13. Chorismate synthase (r0700), EC 4.2.3.5
   5-O-(1-carboxyvinyl)-3-phosphoshikimate => chorismate + phosphate  (cytosol)

14. Chorismate mutase (r0713), EC 5.4.99.5
   chorismate => prephenate  (cytosol)

15. Prephenate dehydratase (PHA2_OLD), EC 4.2.1.51
   prephenate => phenylpyruvate + CO2 + H2O  (cytosol)

16. Prephanate dehydrogenase (r0714), EC 1.3.1.12
   prephenate + NAD(+) => NADH + 3-(4-hydroxyphenyl)pyruvate + CO2  (cytosol)

17. Anthranilate synthase component 1 (r0701), EC 4.1.3.27
   chorismate + L-glutamine => pyruvate + L-glutamate + anthranilate  (cytosol)

18. Anthranilate phosphoribosyltransferase (r0702), EC 2.4.2.18
   5-phospho-alpha-D-ribose 1-diphosphate + anthranilate => N-(5-phospho-D-ribosyl)anthranilate + diphosphate  (cytosol)

19. N-(5'-phosphoribosyl)anthranilate isomerase (r0703), EC 5.3.1.24
   N-(5-phospho-D-ribosyl)anthranilate => 1-(2-carboxyphenylamino)-1-deoxy-D-ribulose 5-phosphate  (cytosol)

20. Indole-3-glycerol phosphate synthase (r0704), EC 4.1.1.48
   1-(2-carboxyphenylamino)-1-deoxy-D-ribulose 5-phosphate => 1-(indol-3-yl)glycerol 3-phosphate + CO2 + H2O  (cytosol)

21. Tryptophan synthase (r0705), EC 4.2.1.20
   1-(indol-3-yl)glycerol 3-phosphate + L-serine => L-tryptophan + D-glyceraldehyde 3-phosphate + H2O  (cytosol)

22. Indoleamine 2,3-dioxygenase family protein (r0706), EC 1.13.11.-
   L-tryptophan + O2 => L-formylkynurenine  (cytosol)

23. Kynurenine formamidase (r0708), EC 3.5.1.9
   L-formylkynurenine + H2O => L-kynurenine + formate  (cytosol)

24. Kynurenine 3-monooxygenase (YBL098W_OLD), EC 1.14.13.9
   L-kynurenine + NADPH + O2 => 3-hydroxykynurenine + NADP(+) + H2O  (cytosol)

25. Kynureninase (r0711), EC 3.7.1.3
   3-hydroxykynurenine + H2O => L-alanine + 3-hydroxyanthranilate  (cytosol)

26. 3-hydroxyanthranilate 3,4-dioxygenase (r0753), EC 1.13.11.6
   3-hydroxyanthranilate + O2 => 2-amino-3-carboxymuconate semialdehyde  (cytosol)

27. Picolinic acid decarboxylase (r0712), EC 4.1.1.45
   2-amino-3-carboxymuconate semialdehyde => 2-aminomuconic 6-semialdehyde + CO2  (cytosol)

28. Hypothetical enzyme (U55__OLD), EC 1.2.1.32
   NAD(+) + 2-aminomuconic 6-semialdehyde + H2O => NADH + 2-aminomuconate  (cytosol)

29. Hypothetical enzyme (U56__OLD), EC 1.5.1.-
   NADPH + 2-aminomuconate + H2O => NADP(+) + 2-oxoadipate + NH3  (cytosol)

30. Kynureninase (r0709), EC 3.7.1.3
   L-kynurenine + H2O => L-alanine + anthranilate  (cytosol)

31. Catalase T (CTT1_OLD), EC 1.11.1.6
   2 hydrogen peroxide => O2 + 2 H2O  (cytosol)

32. Potassium-activated aldehyde dehydrogenase, mitochondrial (ALD4_1_OLD), EC 1.2.1.3
   NAD(+) [mitochondria] + acetaldehyde [mitochondria] + H2O [cytosol] => NADH [mitochondria] + acetate [mitochondria]

33. Potassium-activated aldehyde dehydrogenase, mitochondrial (ALD4_2_OLD), EC 1.2.1.3
   NADP(+) [mitochondria] + acetaldehyde [mitochondria] + H2O [cytosol] => NADPH [mitochondria] + acetate [mitochondria]